Path2Models BMID000000141492: Alanine, aspartate and glutamate metabolism
Organism: Anaeromyxobacter sp. (strain K)
30 reactions and 53 genes.
The model assigns no subsystems; reactions are grouped by the KEGG pathway of their KEGG reaction, so a group may be only a fragment of its pathway. Arrows are two-way because the pipeline did not curate directions.

reaction | equation | compartment | EC | gene rule | PMID
5-phosphoribosylamine:diphosphate phospho-alpha-D-ribosyltransferase (glutamate-amidating) | H2O + L-glutamine zwitterion + 5-phosphoribosyl diphosphate <-> diphosphate(3-) + 5-phosphonato-D-ribosylaminium(1-) + L-glutamate | intracellular | 2.4.2.14 | AnaeK_4338 or MetaCyc_GHB0_4397_MONOMER | -
hydrogen-carbonate:L-glutamine amido-ligase (ADP-forming, carbamate-phosphorylating) | H2O + 2 ATP + L-glutamine zwitterion + bicarbonate <-> 2 H(+) + carbamoyl phosphate(2-) + 2 ADP + L-glutamate + phosphate | intracellular | 6.3.5.5 | AnaeK_2118 or AnaeK_2240 or AnaeK_3603 or MetaCyc_GHB0_270_MONOMER or MetaCyc_GHB0_2142_MONOMER or MetaCyc_GHB0_2264_MONOMER or MetaCyc_GHB0_3654_MONOMER | -
carbamoyl-phosphate:L-aspartate carbamoyltransferase | H(+) + N-carbamoyl-L-aspartate(2-) + phosphate <-> carbamoyl phosphate(2-) + L-aspartate(1-) | intracellular | 2.1.3.2 | AnaeK_2242 or MetaCyc_GHB0_2266_MONOMER | -
IMP:L-aspartate ligase (GDP-forming) | H(+) + IMP(2-) + L-aspartate(1-) + GTP <-> 2 H(+) + GDP(2-) + N(6)-(1,2-dicarboxylatoethyl)-AMP(4-) + phosphate | intracellular | 6.3.4.4 | AnaeK_2598 or MetaCyc_GHB0_2630_MONOMER | -
N6-(1,2-dicarboxyethyl)AMP AMP-lyase (fumarate-forming) | AMP + fumarate(2-) <-> N(6)-(1,2-dicarboxylatoethyl)-AMP(4-) | intracellular | 4.3.2.2 | AnaeK_1169 or MetaCyc_GHB0_1178_MONOMER | -
L-aspartate:L-glutamine amido-ligase (AMP-forming) | H2O + ATP + L-glutamine zwitterion + L-aspartate(1-) <-> H(+) + diphosphate(3-) + AMP + L-asparagine zwitterion + L-glutamate | intracellular | 6.3.5.4 | AnaeK_2864 or AnaeK_1739 or AnaeK_0866 or MetaCyc_GHB0_2920_MONOMER or MetaCyc_GHB0_2906_MONOMER | -
L-Asparagine amidohydrolase | NH4(+) + L-aspartate(1-) <-> L-asparagine zwitterion + H2O | intracellular | 3.5.1.1, 3.5.1.38, 3.5.5.4 | AnaeK_1739 or AnaeK_2864 or MetaCyc_GHB0_1758_MONOMER or MetaCyc_GHB0_1516_MONOMER | -
L-aspartate:ammonia ligase (AMP-forming) | H(+) + diphosphate(3-) + AMP + L-asparagine zwitterion <-> NH4(+) + ATP + L-aspartate(1-) | intracellular | 6.3.1.1, 6.3.5.4 | AnaeK_1739 or AnaeK_2864 or MetaCyc_GHB0_2920_MONOMER or MetaCyc_GHB0_2906_MONOMER | -
aspartate racemase | D-aspartate(1-) <-> L-aspartate(1-) | intracellular | 5.1.1.13 | AnaeK_0560 or MetaCyc_GHB0_562_MONOMER | -
L-Aspartic acid:oxygen oxidoreductase (deaminating) | H2O + dioxygen + L-aspartate(1-) <-> NH4(+) + hydrogen peroxide + oxaloacetate | intracellular | 1.4.3.15, 1.4.3.16, 1.4.3.2 | AnaeK_3632 | -
L-Aspartate ammonia-lyase | NH4(+) + fumarate(2-) <-> L-aspartate(1-) | intracellular | 3.5.1.38, 4.3.1.1 | AnaeK_2083 or MetaCyc_GHB0_1260_MONOMER or MetaCyc_GHB0_2106_MONOMER | -
L-Aspartate:2-oxoglutarate aminotransferase | oxaloacetate + L-glutamate <-> 2-oxoglutarate + L-aspartate(1-) | intracellular | 2.6.1.1 | AnaeK_0565 or AnaeK_1558 or AnaeK_2116 or MetaCyc_GHB0_567_MONOMER | -
L-Glutamate:NADP+ oxidoreductase (transaminating) | H(+) + 2-oxoglutarate + L-glutamine zwitterion + NADPH <-> NADP(+) + 2 L-glutamate | intracellular | 1.4.1.13 | AnaeK_0866 or AnaeK_0565 or AnaeK_1558 or AnaeK_2074 or AnaeK_2116 or AnaeK_3118 or AnaeK_2864 or MetaCyc_GHB0_872_MONOMER or MetaCyc_GHB0_2927_MONOMER | -
L-glutamate:NAD+ oxidoreductase (transaminating) | H(+) + NADH(2-) + 2-oxoglutarate + L-glutamine zwitterion <-> NAD(+) + 2 L-glutamate | intracellular | 1.4.1.14 | AnaeK_0866 or AnaeK_0565 or AnaeK_1558 or AnaeK_2074 or AnaeK_2116 or AnaeK_3118 or AnaeK_2864 or MetaCyc_GHB0_872_MONOMER or MetaCyc_GHB0_2927_MONOMER | -
L-glutamate:NAD+ oxidoreductase (deaminating) | H2O + NAD(+) + L-glutamate <-> H(+) + NADH(2-) + NH4(+) + 2-oxoglutarate | intracellular | 1.4.1.2, 1.4.1.3, 1.4.1.4 | AnaeK_2074 or AnaeK_3118 or AnaeK_0565 or AnaeK_0866 or AnaeK_1558 or AnaeK_2116 | -
L-Glutamate:NADP+ oxidoreductase (deaminating) | H2O + NADP(+) + L-glutamate <-> H(+) + NH4(+) + 2-oxoglutarate + NADPH | intracellular | 1.4.1.13, 1.4.1.2, 1.4.1.3, 1.4.1.4 | AnaeK_2074 or AnaeK_3118 or AnaeK_0565 or AnaeK_0866 or AnaeK_1558 or AnaeK_2116 or MetaCyc_GHB0_872_MONOMER or MetaCyc_GHB0_2927_MONOMER or MetaCyc_GHB0_3161_MONOMER | -
L-Alanine:2-oxoglutarate aminotransferase | pyruvate + L-glutamate <-> 2-oxoglutarate + L-alanine zwitterion | intracellular | 2.6.1.2 | AnaeK_1767 or AnaeK_3093 or AnaeK_0565 or AnaeK_1558 or AnaeK_2116 | -
L-Alanine:glyoxylate aminotransferase | pyruvate + glycine <-> L-alanine zwitterion + glyoxylate | intracellular | 2.6.1.44 | AnaeK_3093 or AnaeK_1767 | -
L-Alanine:NAD+ oxidoreductase (deaminating) | H2O + L-alanine zwitterion + NAD(+) <-> H(+) + NADH(2-) + NH4(+) + pyruvate | intracellular | 1.4.1.1 | AnaeK_1767 or AnaeK_3093 or MetaCyc_GHB0_1786_MONOMER | -
Succinate-semialdehyde:NAD+ oxidoreductase | 2 H(+) + NADH(2-) + succinate(2-) <-> 4-oxobutanoate + H2O + NAD(+) | intracellular | 1.2.1.16, 1.2.1.24 | AnaeK_3122 | -
(S)-1-pyrroline-5-carboxylate:NAD+ oxidoreductase | 2 H2O + (S)-1-pyrroline-5-carboxylate + NAD(+) <-> H(+) + NADH(2-) + L-glutamate | intracellular | 1.5.1.-, 1.5.1.12 | AnaeK_0877 | -
L-Glutamate:ammonia ligase (ADP-forming) | H(+) + L-glutamine zwitterion + ADP + phosphate <-> NH4(+) + ATP + L-glutamate | intracellular | 6.3.1.2 | AnaeK_4385 or MetaCyc_GHB0_4444_MONOMER | -
(S)-1-pyrroline-5-carboxylate:NADP+ oxidoreductase | 2 H2O + (S)-1-pyrroline-5-carboxylate + NADP(+) <-> H(+) + NADPH + L-glutamate | intracellular | 1.5.1.12 | AnaeK_0877 or MetaCyc_GHB0_883_MONOMER | -
L-glutamine:D-fructose-6-phosphate isomerase (deaminating) | L-glutamine zwitterion + beta-D-fructofuranose 6-phosphate(2-) <-> 2-ammonio-2-deoxy-D-glucopyranose 6-phosphate(1-) + L-glutamate | intracellular | 2.6.1.16 | AnaeK_4069 or AnaeK_4145 or MetaCyc_GHB0_4128_MONOMER | -
L-Glutamine amidohydrolase | H2O + L-glutamine zwitterion <-> NH4(+) + L-glutamate | intracellular | 1.4.1.13, 1.4.7.1, 3.5.1.2, 3.5.1.38, 4.3.3.6, 6.3.5.4, 6.3.5.5 | AnaeK_4385 or MetaCyc_GHB0_270_MONOMER or MetaCyc_GHB0_872_MONOMER or MetaCyc_GHB0_2142_MONOMER or MetaCyc_GHB0_2264_MONOMER or MetaCyc_GHB0_2920_MONOMER or MetaCyc_GHB0_2927_MONOMER or MetaCyc_GHB0_3654_MONOMER or MetaCyc_GHB0_871_MONOMER or MetaCyc_GHB0_2906_MONOMER | -
Carbon-dioxide:ammonia ligase (ADP-forming,carbamate-phosphorylating) | 3 H(+) + carbamoyl phosphate(2-) + 2 ADP + phosphate <-> CO(2) + NH4(+) + H2O + 2 ATP | intracellular | 6.3.4.16 | MetaCyc_GHB0_2142_MONOMER or MetaCyc_GHB0_2264_MONOMER or MetaCyc_GHB0_3654_MONOMER | -
Succinate-semialdehyde:NADP+ oxidoreductase | 2 H(+) + succinate(2-) + NADPH <-> 4-oxobutanoate + H2O + NADP(+) | intracellular | 1.2.1.16, 1.2.1.79 | AnaeK_3122 | -
L-alanine:oxaloacetate aminotransferase | pyruvate + L-aspartate(1-) <-> L-alanine zwitterion + oxaloacetate | intracellular | 2.6.1.12 | AnaeK_1767 or AnaeK_3093 | -
L-Citrulline:L-aspartate ligase (AMP-forming) | H(+) + diphosphate(3-) + AMP + (N(omega)-L-arginino)succinate(1-) <-> L-citrulline zwitterion + ATP + L-aspartate(1-) | intracellular | 6.3.4.5 | AnaeK_3184 or MetaCyc_GHB0_3227_MONOMER | -
2-(Nomega-L-arginino)succinate arginine-lyase (fumarate-forming) | L-argininium(1+) + fumarate(2-) <-> (N(omega)-L-arginino)succinate(1-) | intracellular | 4.3.2.1 | AnaeK_4195 or MetaCyc_GHB0_4254_MONOMER | -

Genes: AnaeK_4338, MetaCyc_GHB0_4397_MONOMER, AnaeK_1169, MetaCyc_GHB0_1178_MONOMER, AnaeK_2598, MetaCyc_GHB0_2630_MONOMER, AnaeK_2118, AnaeK_2240, AnaeK_3603, MetaCyc_GHB0_270_MONOMER, MetaCyc_GHB0_2142_MONOMER, MetaCyc_GHB0_2264_MONOMER, MetaCyc_GHB0_3654_MONOMER, AnaeK_2242, MetaCyc_GHB0_2266_MONOMER, AnaeK_2864, AnaeK_1739, AnaeK_0866, MetaCyc_GHB0_2920_MONOMER, MetaCyc_GHB0_2906_MONOMER, MetaCyc_GHB0_1758_MONOMER, MetaCyc_GHB0_1516_MONOMER, AnaeK_0560, MetaCyc_GHB0_562_MONOMER, AnaeK_3632, AnaeK_0565, AnaeK_1558, AnaeK_2116, MetaCyc_GHB0_567_MONOMER, AnaeK_3184, MetaCyc_GHB0_3227_MONOMER, AnaeK_2083, MetaCyc_GHB0_1260_MONOMER, MetaCyc_GHB0_2106_MONOMER, AnaeK_4195, MetaCyc_GHB0_4254_MONOMER, AnaeK_3093, AnaeK_1767, MetaCyc_GHB0_1786_MONOMER, AnaeK_3122, AnaeK_2074, AnaeK_3118, MetaCyc_GHB0_872_MONOMER, MetaCyc_GHB0_2927_MONOMER, MetaCyc_GHB0_3161_MONOMER, AnaeK_4385, MetaCyc_GHB0_4444_MONOMER, AnaeK_0877, MetaCyc_GHB0_883_MONOMER, AnaeK_4069, AnaeK_4145, MetaCyc_GHB0_4128_MONOMER, MetaCyc_GHB0_871_MONOMER